AGORA 1.03 Actinomyces turicensis ACS-279-V-Col4: Folate metabolism
Organism: Actinomyces turicensis ACS-279-V-Col4
25 reactions and 14 genes.

reaction | equation | compartment | EC | gene rule | PMID
dihydroneopterin aldolase | Dihydroneopterin → 2-Amino-4-hydroxy-6-hydroxymethyl-7,8-dihydropteridine + glycolaldehyde | cytosol | - | g.28017.CDS.896 | -
dihydropteroate synthase | 2-Amino-4-hydroxy-6-hydroxymethyl-7,8-dihydropteridine + 4-Aminobenzoate → Dihydropteroate + Water | cytosol | - | g.28017.CDS.120 | -
dihydrofolate synthase | ATP + Dihydropteroate + L-glutamate(1-) → ADP + 7,8-Dihydrofolate + proton + hydrogenphosphate | cytosol | 6.3.2.12, 6.3.2.17 | 883077.3.peg.1402 | -
dihydrofolate reductase | 7,8-Dihydrofolate + Nicotinamide adenine dinucleotide phosphate ⇌ Folate + Nicotinamide adenine dinucleotide phosphate - reduced | cytosol | - | g.28017.CDS.1675 | -
Dihydrofolate Reductase | 7,8-Dihydrofolate + proton + Nicotinamide adenine dinucleotide phosphate - reduced ⇌ Nicotinamide adenine dinucleotide phosphate + 5,6,7,8-Tetrahydrofolate | cytosol | 1.5.1.3 | 883077.3.peg.1641 | -
Folylpolyglutamate Synthetase | ATP + 4 L-glutamate(1-) + 5,6,7,8-Tetrahydrofolate → pentaglutamyl folate (THF) + ADP + 3 Water + proton + hydrogenphosphate | cytosol | - | 883077.3.peg.1402 | -
TetrahydrofolateL-glutamate gamma-ligase (ADP-forming) | ATP + L-glutamate(1-) + 5,6,7,8-Tetrahydrofolate → ADP + proton + hydrogenphosphate + Tetrahydrofolyl-[Glu](2) | cytosol | 6.3.2.17 | g.28017.CDS.1400 and g.28017.CDS.1400 | -
Formate-Tetrahydrofolate Ligase | ATP + Formate + 5,6,7,8-Tetrahydrofolate → 10-Formyltetrahydrofolate + ADP + hydrogenphosphate | cytosol | - | - | -
Folylpolyglutamate Synthetase (10Fthf) | 10-Formyltetrahydrofolate + ATP + 4 L-glutamate(1-) → 10-formyltetrahydrofolate-[Glu](5) + ADP + 3 Water + proton + hydrogenphosphate | cytosol | - | g.28017.CDS.1400 and g.28017.CDS.1400 | -
formyltetrahydrofolate deformylase | 10-Formyltetrahydrofolate + Water → Formate + proton + 5,6,7,8-Tetrahydrofolate | cytosol | 3.5.1.10 | g.28017.CDS.1307 | -
Glutamate formiminotransferase (EC 2.1.2.5) @ Glutamate formyltransferase | 5-Formiminotetrahydrofolate + L-glutamate(1-) ⇌ N-Formimidoyl-L-glutamate + proton + 5,6,7,8-Tetrahydrofolate | cytosol | - | g.28017.CDS.68 | -
Methenyltetrahydrofolate Cyclohydrolase | Water + 5,10-Methenyltetrahydrofolate ⇌ 10-Formyltetrahydrofolate + proton | cytosol | 1.5.1.15, 3.5.4.9 | g.28017.CDS.1141 and g.28017.CDS.1141 | -
2-amino-4-hydroxy-6-hydroxymethyldihydropteridine diphosphokinase | 2-Amino-4-hydroxy-6-hydroxymethyl-7,8-dihydropteridine + ATP → 2-Amino-4-hydroxy-6-hydroxymethyl-7,8-dihydropteridine diphosphate + AMP + proton | cytosol | - | g.28017.CDS.896 | -
dihydropteroate synthase | 2-Amino-4-hydroxy-6-hydroxymethyl-7,8-dihydropteridine diphosphate + 4-Aminobenzoate → Dihydropteroate + Diphosphate | cytosol | 2.5.1.15 | g.28017.CDS.120 | -
dihydroneopterin aldolase | Dihydroneopterin → 6-hydroxymethyl dihydropterin + glycolaldehyde | cytosol | - | 883077.3.peg.567 | -
6-hydroxymethyl-dihydropterin pyrophosphokinase | 6-hydroxymethyl dihydropterin + ATP → 6-hydroxymethyl-dihydropterin pyrophosphate + AMP + proton | cytosol | 2.7.6.3 | 883077.3.peg.567 | -
dihydropteroate synthase | 4-Aminobenzoate + 6-hydroxymethyl-dihydropterin pyrophosphate → Dihydropteroate + Diphosphate | cytosol | 2.5.1.15 | 883077.3.peg.566 | -
5-Formethyltetrahydrofolate Cyclo-Ligase | 5-formyltetrahydrofolate(2-) + ATP → ADP + 5,10-Methenyltetrahydrofolate + hydrogenphosphate | cytosol | 6.3.3.2 | g.28017.CDS.507 | -
Methylenetetrahydrofolate Dehydrogenase (NADP) | 5,10-Methylenetetrahydrofolate + Nicotinamide adenine dinucleotide phosphate ⇌ 5,10-Methenyltetrahydrofolate + Nicotinamide adenine dinucleotide phosphate - reduced | cytosol | 1.5.1.5 | g.28017.CDS.1141 and g.28017.CDS.1141 | -
Methylenetetrahydrofolate Dehydrogenase (NAD) | 5,10-Methylenetetrahydrofolate + Nicotinamide adenine dinucleotide ⇌ 5,10-Methenyltetrahydrofolate + Nicotinamide adenine dinucleotide - reduced | cytosol | 1.5.1.15 | - | -
methylenetetrahydrofolate reductase NADPH2 | 5-Methyltetrahydrofolate + Nicotinamide adenine dinucleotide phosphate ⇌ 2 proton + 5,10-Methylenetetrahydrofolate + Nicotinamide adenine dinucleotide phosphate - reduced | cytosol | - | unknown gene | -
GTP 7, 8-8, 9-Dihydrolase | GTP + Water → Formamidopyrimidine nucleoside triphosphate | cytosol | 3.5.4.16 | g.28017.CDS.454 or g.28017.CDS.329 | -
Formamidopyrimidine Nucleoside Triphosphate 7, 8-8, 9-Dihydrolase | Formamidopyrimidine nucleoside triphosphate + Water → 2,5-Diaminopyrimidine nucleoside triphosphate + Formate + proton | cytosol | 3.5.4.16 | g.28017.CDS.454 or g.28017.CDS.329 | -
GTP 7, 8-8, 9-Dihydrolase | 2,5-Diaminopyrimidine nucleoside triphosphate → 2,5-Diamino-6-(5-triphosphoryl-3,4-trihydroxy-2-oxopentyl)- amino-4-oxopyrimidine | cytosol | 3.5.4.16 | g.28017.CDS.454 or g.28017.CDS.329 | -
2-Amino-4-Hydroxy-6- (Erythro-1, 2, 3-Trihydroxypropyl) Dihydropteridine Triphosphate 7, 8-8, 9-Dihydrolase | 7,8-dihydroneopterin 3-triphosphate(4-) + Water → 2,5-Diamino-6-(5-triphosphoryl-3,4-trihydroxy-2-oxopentyl)- amino-4-oxopyrimidine | cytosol | 3.5.4.16 | g.28017.CDS.454 or g.28017.CDS.329 | -